Reactions with no subsystem in Clostridium sp L2 50
Subsystem of AGORA2 Clostridium sp L2 50, a genome-scale metabolic model of Clostridium sp L2 50, version 2.01. It holds 6 reactions and 11 genes.

- ADP [cytosol] + 4 H+ [extracellular space] + phosphate [cytosol] => ATP [cytosol] + H2O [cytosol] + 3 H+ [cytosol]. ATP synthase (four protons for one ATP) (EC 3.6.3.14), encoded by 411489.7.peg.536 and 411489.7.peg.537 and 411489.7.peg.538 and 411489.7.peg.539 and 411489.7.peg.540 and 411489.7.peg.541 and 411489.7.peg.542 and 411489.7.peg.543.
- O2 + 2 Reduced riboflavin => 2 H2O + 2 Riboflavin in the extracellular space. Aerobic reductase, extracellular (Riboflavin), encoded by 411489.7.947_22.peg or 411489.7.948_21.peg.
- H+ + Menaquinone 8 + NADH => Menaquinol 8 + NAD+ in the cytosol. NADH dehydrogenase (menaquinone-8 & 0 protons) (EC 1.6.5.3), encoded by 411489.7.peg.1935.
- H+ + NADH + Ubiquinone-8 => NAD+ + Ubiquinol-8 in the cytosol. NADH dehydrogenase (ubiquinone-8 ) (EC 1.6.5.3), encoded by 411489.7.peg.1935.
- 2-Demethylmenaquinone 8 + H+ + NADH => 2-Demethylmenaquinol 8 + NAD+ in the cytosol. NADH dehydrogenase (demethylmenaquinone-8 & 0 protons) (EC 1.6.5.3), encoded by 411489.7.peg.1935.
- 0.0078094 acyl carrier protein + 0.092476 Peptidoglycan polymer (n subunits) + 0.50006 L-alanine + 0.0078094 S-Adenosyl-L-methionine + 0.28827 L-arginine + 0.23468 L-asparagine + 0.23468 L-aspartate + 40.1701 ATP + 0.0078094 calcium(2+) + 0.0078094 Chloride + 0.0078094 CoA + 0.0078094 Co2+ + 0.12988 CTP + 0.0078094 Cu2+ + 0.08898 L-cysteine + 0.011747 dATP + 0.011747 dCTP + 0.011747 dGTP + DNA replication + 0.011747 dTTP + 0.0078094 FAD + 0.0078094 Fe2+ + 0.0078094 Fe3+ + 0.25601 L-glutamine + 0.25601 L-glutamate + 0.5958 Glycine + 0.001806 glycerol teichoic acid (n=45), linked, unsubstituted + 0.001806 glycerol teichoic acid (n=45), linked, D-ala substituted + 0.001806 glycerol teichoic acid (n=45), linked, glucose substituted + 0.2091 GTP + 34.7965 H2O + 0.092623 L-histidine + 0.28255 L-isoleucine + 0.0078094 potassium + 0.43866 L-leucine + 0.33355 L-lysine + 0.14934 L-methionine + 0.0078094 magnesium + 0.0078094 Mn2+ + 0.0078094 NAD+ + 0.0078094 NADP+ + 0.18056 L-phenylalanine + 0.21543 L-proline + Protein biosynthesis + 0.0078094 Pyridoxal 5-phosphate + 0.0078094 Riboflavin + RNA transcription + 0.2097 L-serine + 0.0078094 sulfate + 0.001885 minor teichoic acid (acetylgalactosamine glucose phosphate, n=30) + 0.24665 L-threonine + 0.055157 L-tryptophan + 0.13425 L-tyrosine + 0.092476 Undecaprenyl diphosphate + 0.001806 UDP-D-glucuronate + 0.14027 UTP + 0.4116 L-valine + 0.0078094 Zinc => 0.092476 Peptidoglycan polymer (n-1 subunits) + 40 ADP + 0.0078094 apoprotein + Produced biomass + 40 H+ + 39.9922 phosphate + 0.6024 Diphosphate in the cytosol. biomass525, no gene assigned.